modelSCE_galactosidase (edkerk/pcSecYeastSpecies): Reactions with no subsystem (part 81 of 120)
Organism: Saccharomyces cerevisiae S288C
21264 reactions and 874 genes.

reaction | equation | compartment | EC | gene rule | PMID
r_YBR293W_peptide_translation | 1902 H2O + 951 ATP + 951 GTP + 27 Ala-tRNA(Ala) + 16 Arg-tRNA(Arg) + 21 Asn-tRNA(Asn) + 9 Asp-tRNA(Asp) + 8 Cys-tRNA(Cys) + 13 Gln-tRNA(Gln) + 7 Glu-tRNA(Glu) + 39 Gly-tRNA(Gly) + 3 His-tRNA(His) + 49 Ile-tRNA(Ile) + 74 Leu-tRNA(Leu) + 20 Lys-tRNA(Lys) + 11 Met-tRNA(Met) + 33 Phe-tRNA(Phe) + 14 Pro-tRNA(Pro) + 58 Ser-tRNA(Ser) + 31 Thr-tRNA(Thr) + 6 Trp-tRNA(Trp) + 14 Tyr-tRNA(Tyr) + 22 Val-tRNA(Val) → 1902 H+ + 1902 phosphate + 951 ADP + 951 GDP + 27 tRNA(Ala) + 16 tRNA(Arg) + 21 tRNA(Asn) + 9 tRNA(Asp) + 8 tRNA(Cys) + 13 tRNA(Gln) + 7 tRNA(Glu) + 39 tRNA(Gly) + 3 tRNA(His) + 49 tRNA(Ile) + 74 tRNA(Leu) + 20 tRNA(Lys) + 11 tRNA(Met) + 33 tRNA(Phe) + 14 tRNA(Pro) + 58 tRNA(Ser) + 31 tRNA(Thr) + 6 tRNA(Trp) + 14 tRNA(Tyr) + 22 tRNA(Val) + YBR293W_peptide | cytoplasm | - | - | -
r_YBR294W_peptide_translation | 3442 H2O + 1721 ATP + 1721 GTP + 58 Ala-tRNA(Ala) + 31 Arg-tRNA(Arg) + 41 Asn-tRNA(Asn) + 43 Asp-tRNA(Asp) + 14 Cys-tRNA(Cys) + 18 Gln-tRNA(Gln) + 43 Glu-tRNA(Glu) + 46 Gly-tRNA(Gly) + 15 His-tRNA(His) + 63 Ile-tRNA(Ile) + 75 Leu-tRNA(Leu) + 50 Lys-tRNA(Lys) + 12 Met-tRNA(Met) + 46 Phe-tRNA(Phe) + 39 Pro-tRNA(Pro) + 81 Ser-tRNA(Ser) + 57 Thr-tRNA(Thr) + 16 Trp-tRNA(Trp) + 38 Tyr-tRNA(Tyr) + 74 Val-tRNA(Val) → 3442 H+ + 3442 phosphate + 1721 ADP + 1721 GDP + 58 tRNA(Ala) + 31 tRNA(Arg) + 41 tRNA(Asn) + 43 tRNA(Asp) + 14 tRNA(Cys) + 18 tRNA(Gln) + 43 tRNA(Glu) + 46 tRNA(Gly) + 15 tRNA(His) + 63 tRNA(Ile) + 75 tRNA(Leu) + 50 tRNA(Lys) + 12 tRNA(Met) + 46 tRNA(Phe) + 39 tRNA(Pro) + 81 tRNA(Ser) + 57 tRNA(Thr) + 16 tRNA(Trp) + 38 tRNA(Tyr) + 74 tRNA(Val) + YBR294W_peptide | cytoplasm | - | - | -
r_YBR295W_peptide_translation | 4870 H2O + 2435 ATP + 2435 GTP + 75 Ala-tRNA(Ala) + 55 Arg-tRNA(Arg) + 51 Asn-tRNA(Asn) + 54 Asp-tRNA(Asp) + 42 Cys-tRNA(Cys) + 31 Gln-tRNA(Gln) + 76 Glu-tRNA(Glu) + 88 Gly-tRNA(Gly) + 29 His-tRNA(His) + 95 Ile-tRNA(Ile) + 96 Leu-tRNA(Leu) + 77 Lys-tRNA(Lys) + 20 Met-tRNA(Met) + 39 Phe-tRNA(Phe) + 34 Pro-tRNA(Pro) + 136 Ser-tRNA(Ser) + 80 Thr-tRNA(Thr) + 6 Trp-tRNA(Trp) + 24 Tyr-tRNA(Tyr) + 109 Val-tRNA(Val) → 4870 H+ + 4870 phosphate + 2435 ADP + 2435 GDP + 75 tRNA(Ala) + 55 tRNA(Arg) + 51 tRNA(Asn) + 54 tRNA(Asp) + 42 tRNA(Cys) + 31 tRNA(Gln) + 76 tRNA(Glu) + 88 tRNA(Gly) + 29 tRNA(His) + 95 tRNA(Ile) + 96 tRNA(Leu) + 77 tRNA(Lys) + 20 tRNA(Met) + 39 tRNA(Phe) + 34 tRNA(Pro) + 136 tRNA(Ser) + 80 tRNA(Thr) + 6 tRNA(Trp) + 24 tRNA(Tyr) + 109 tRNA(Val) + YBR295W_peptide | cytoplasm | - | - | -
r_YBR296C_peptide_translation | 2302 H2O + 1151 ATP + 1151 GTP + 55 Ala-tRNA(Ala) + 16 Arg-tRNA(Arg) + 26 Asn-tRNA(Asn) + 24 Asp-tRNA(Asp) + 5 Cys-tRNA(Cys) + 15 Gln-tRNA(Gln) + 20 Glu-tRNA(Glu) + 46 Gly-tRNA(Gly) + 7 His-tRNA(His) + 53 Ile-tRNA(Ile) + 53 Leu-tRNA(Leu) + 24 Lys-tRNA(Lys) + 16 Met-tRNA(Met) + 27 Phe-tRNA(Phe) + 18 Pro-tRNA(Pro) + 48 Ser-tRNA(Ser) + 38 Thr-tRNA(Thr) + 18 Trp-tRNA(Trp) + 19 Tyr-tRNA(Tyr) + 47 Val-tRNA(Val) → 2302 H+ + 2302 phosphate + 1151 ADP + 1151 GDP + 55 tRNA(Ala) + 16 tRNA(Arg) + 26 tRNA(Asn) + 24 tRNA(Asp) + 5 tRNA(Cys) + 15 tRNA(Gln) + 20 tRNA(Glu) + 46 tRNA(Gly) + 7 tRNA(His) + 53 tRNA(Ile) + 53 tRNA(Leu) + 24 tRNA(Lys) + 16 tRNA(Met) + 27 tRNA(Phe) + 18 tRNA(Pro) + 48 tRNA(Ser) + 38 tRNA(Thr) + 18 tRNA(Trp) + 19 tRNA(Tyr) + 47 tRNA(Val) + YBR296C_peptide | cytoplasm | - | - | -
r_YBR298C_peptide_translation | 2462 H2O + 1231 ATP + 1231 GTP + 56 Ala-tRNA(Ala) + 21 Arg-tRNA(Arg) + 25 Asn-tRNA(Asn) + 26 Asp-tRNA(Asp) + 18 Cys-tRNA(Cys) + 18 Gln-tRNA(Gln) + 36 Glu-tRNA(Glu) + 49 Gly-tRNA(Gly) + 3 His-tRNA(His) + 40 Ile-tRNA(Ile) + 62 Leu-tRNA(Leu) + 36 Lys-tRNA(Lys) + 19 Met-tRNA(Met) + 34 Phe-tRNA(Phe) + 21 Pro-tRNA(Pro) + 44 Ser-tRNA(Ser) + 32 Thr-tRNA(Thr) + 16 Trp-tRNA(Trp) + 26 Tyr-tRNA(Tyr) + 33 Val-tRNA(Val) → 2462 H+ + 2462 phosphate + 1231 ADP + 1231 GDP + 56 tRNA(Ala) + 21 tRNA(Arg) + 25 tRNA(Asn) + 26 tRNA(Asp) + 18 tRNA(Cys) + 18 tRNA(Gln) + 36 tRNA(Glu) + 49 tRNA(Gly) + 3 tRNA(His) + 40 tRNA(Ile) + 62 tRNA(Leu) + 36 tRNA(Lys) + 19 tRNA(Met) + 34 tRNA(Phe) + 21 tRNA(Pro) + 44 tRNA(Ser) + 32 tRNA(Thr) + 16 tRNA(Trp) + 26 tRNA(Tyr) + 33 tRNA(Val) + YBR298C_peptide | cytoplasm | - | - | -
r_YBR299W_peptide_translation | 2342 H2O + 1171 ATP + 1171 GTP + 25 Ala-tRNA(Ala) + 26 Arg-tRNA(Arg) + 29 Asn-tRNA(Asn) + 45 Asp-tRNA(Asp) + 5 Cys-tRNA(Cys) + 17 Gln-tRNA(Gln) + 43 Glu-tRNA(Glu) + 37 Gly-tRNA(Gly) + 14 His-tRNA(His) + 35 Ile-tRNA(Ile) + 38 Leu-tRNA(Leu) + 46 Lys-tRNA(Lys) + 9 Met-tRNA(Met) + 42 Phe-tRNA(Phe) + 28 Pro-tRNA(Pro) + 44 Ser-tRNA(Ser) + 33 Thr-tRNA(Thr) + 20 Trp-tRNA(Trp) + 26 Tyr-tRNA(Tyr) + 23 Val-tRNA(Val) → 2342 H+ + 2342 phosphate + 1171 ADP + 1171 GDP + 25 tRNA(Ala) + 26 tRNA(Arg) + 29 tRNA(Asn) + 45 tRNA(Asp) + 5 tRNA(Cys) + 17 tRNA(Gln) + 43 tRNA(Glu) + 37 tRNA(Gly) + 14 tRNA(His) + 35 tRNA(Ile) + 38 tRNA(Leu) + 46 tRNA(Lys) + 9 tRNA(Met) + 42 tRNA(Phe) + 28 tRNA(Pro) + 44 tRNA(Ser) + 33 tRNA(Thr) + 20 tRNA(Trp) + 26 tRNA(Tyr) + 23 tRNA(Val) + YBR299W_peptide | cytoplasm | - | - | -
r_YCL004W_peptide_translation | 2090 H2O + 1045 ATP + 1045 GTP + 29 Ala-tRNA(Ala) + 26 Arg-tRNA(Arg) + 32 Asn-tRNA(Asn) + 22 Asp-tRNA(Asp) + 5 Cys-tRNA(Cys) + 24 Gln-tRNA(Gln) + 19 Glu-tRNA(Glu) + 24 Gly-tRNA(Gly) + 8 His-tRNA(His) + 33 Ile-tRNA(Ile) + 64 Leu-tRNA(Leu) + 42 Lys-tRNA(Lys) + 6 Met-tRNA(Met) + 26 Phe-tRNA(Phe) + 26 Pro-tRNA(Pro) + 49 Ser-tRNA(Ser) + 34 Thr-tRNA(Thr) + 7 Trp-tRNA(Trp) + 25 Tyr-tRNA(Tyr) + 21 Val-tRNA(Val) → 2090 H+ + 2090 phosphate + 1045 ADP + 1045 GDP + 29 tRNA(Ala) + 26 tRNA(Arg) + 32 tRNA(Asn) + 22 tRNA(Asp) + 5 tRNA(Cys) + 24 tRNA(Gln) + 19 tRNA(Glu) + 24 tRNA(Gly) + 8 tRNA(His) + 33 tRNA(Ile) + 64 tRNA(Leu) + 42 tRNA(Lys) + 6 tRNA(Met) + 26 tRNA(Phe) + 26 tRNA(Pro) + 49 tRNA(Ser) + 34 tRNA(Thr) + 7 tRNA(Trp) + 25 tRNA(Tyr) + 21 tRNA(Val) + YCL004W_peptide | cytoplasm | - | - | -
r_YCL005W_A_peptide_translation | 298 H2O + 149 ATP + 149 GTP + 7 Ala-tRNA(Ala) + 4 Arg-tRNA(Arg) + 2 Asn-tRNA(Asn) + Asp-tRNA(Asp) + Cys-tRNA(Cys) + 2 Gln-tRNA(Gln) + 2 Glu-tRNA(Glu) + Gly-tRNA(Gly) + His-tRNA(His) + 4 Ile-tRNA(Ile) + 8 Leu-tRNA(Leu) + Lys-tRNA(Lys) + 7 Met-tRNA(Met) + 6 Phe-tRNA(Phe) + 4 Pro-tRNA(Pro) + 6 Ser-tRNA(Ser) + 4 Thr-tRNA(Thr) + 3 Trp-tRNA(Trp) + Tyr-tRNA(Tyr) + 9 Val-tRNA(Val) → 298 H+ + 298 phosphate + 149 ADP + 149 GDP + 7 tRNA(Ala) + 4 tRNA(Arg) + 2 tRNA(Asn) + tRNA(Asp) + tRNA(Cys) + 2 tRNA(Gln) + 2 tRNA(Glu) + tRNA(Gly) + tRNA(His) + 4 tRNA(Ile) + 8 tRNA(Leu) + tRNA(Lys) + 7 tRNA(Met) + 6 tRNA(Phe) + 4 tRNA(Pro) + 6 tRNA(Ser) + 4 tRNA(Thr) + 3 tRNA(Trp) + tRNA(Tyr) + 9 tRNA(Val) + YCL005W_A_peptide | cytoplasm | - | - | -
r_YCL009C_peptide_translation | 1242 H2O + 621 ATP + 621 GTP + 25 Ala-tRNA(Ala) + 21 Arg-tRNA(Arg) + 13 Asn-tRNA(Asn) + 13 Asp-tRNA(Asp) + 6 Cys-tRNA(Cys) + 12 Gln-tRNA(Gln) + 23 Glu-tRNA(Glu) + 13 Gly-tRNA(Gly) + 10 His-tRNA(His) + 16 Ile-tRNA(Ile) + 34 Leu-tRNA(Leu) + 10 Lys-tRNA(Lys) + 8 Met-tRNA(Met) + 6 Phe-tRNA(Phe) + 17 Pro-tRNA(Pro) + 31 Ser-tRNA(Ser) + 20 Thr-tRNA(Thr) + Trp-tRNA(Trp) + 5 Tyr-tRNA(Tyr) + 26 Val-tRNA(Val) → 1242 H+ + 1242 phosphate + 621 ADP + 621 GDP + 25 tRNA(Ala) + 21 tRNA(Arg) + 13 tRNA(Asn) + 13 tRNA(Asp) + 6 tRNA(Cys) + 12 tRNA(Gln) + 23 tRNA(Glu) + 13 tRNA(Gly) + 10 tRNA(His) + 16 tRNA(Ile) + 34 tRNA(Leu) + 10 tRNA(Lys) + 8 tRNA(Met) + 6 tRNA(Phe) + 17 tRNA(Pro) + 31 tRNA(Ser) + 20 tRNA(Thr) + tRNA(Trp) + 5 tRNA(Tyr) + 26 tRNA(Val) + YCL009C_peptide | cytoplasm | - | - | -
r_YCL017C_peptide_translation | 1994 H2O + 997 ATP + 997 GTP + 50 Ala-tRNA(Ala) + 29 Arg-tRNA(Arg) + 20 Asn-tRNA(Asn) + 26 Asp-tRNA(Asp) + 6 Cys-tRNA(Cys) + 11 Gln-tRNA(Gln) + 29 Glu-tRNA(Glu) + 35 Gly-tRNA(Gly) + 16 His-tRNA(His) + 29 Ile-tRNA(Ile) + 42 Leu-tRNA(Leu) + 29 Lys-tRNA(Lys) + 14 Met-tRNA(Met) + 15 Phe-tRNA(Phe) + 21 Pro-tRNA(Pro) + 40 Ser-tRNA(Ser) + 33 Thr-tRNA(Thr) + 3 Trp-tRNA(Trp) + 17 Tyr-tRNA(Tyr) + 33 Val-tRNA(Val) → 1994 H+ + 1994 phosphate + 997 ADP + 997 GDP + 50 tRNA(Ala) + 29 tRNA(Arg) + 20 tRNA(Asn) + 26 tRNA(Asp) + 6 tRNA(Cys) + 11 tRNA(Gln) + 29 tRNA(Glu) + 35 tRNA(Gly) + 16 tRNA(His) + 29 tRNA(Ile) + 42 tRNA(Leu) + 29 tRNA(Lys) + 14 tRNA(Met) + 15 tRNA(Phe) + 21 tRNA(Pro) + 40 tRNA(Ser) + 33 tRNA(Thr) + 3 tRNA(Trp) + 17 tRNA(Tyr) + 33 tRNA(Val) + YCL017C_peptide | cytoplasm | - | - | -
r_YCL018W_peptide_translation | 1462 H2O + 731 ATP + 731 GTP + 37 Ala-tRNA(Ala) + 11 Arg-tRNA(Arg) + 14 Asn-tRNA(Asn) + 23 Asp-tRNA(Asp) + 2 Cys-tRNA(Cys) + 9 Gln-tRNA(Gln) + 23 Glu-tRNA(Glu) + 29 Gly-tRNA(Gly) + 6 His-tRNA(His) + 25 Ile-tRNA(Ile) + 40 Leu-tRNA(Leu) + 28 Lys-tRNA(Lys) + 8 Met-tRNA(Met) + 10 Phe-tRNA(Phe) + 23 Pro-tRNA(Pro) + 25 Ser-tRNA(Ser) + 16 Thr-tRNA(Thr) + 4 Trp-tRNA(Trp) + 4 Tyr-tRNA(Tyr) + 28 Val-tRNA(Val) → 1462 H+ + 1462 phosphate + 731 ADP + 731 GDP + 37 tRNA(Ala) + 11 tRNA(Arg) + 14 tRNA(Asn) + 23 tRNA(Asp) + 2 tRNA(Cys) + 9 tRNA(Gln) + 23 tRNA(Glu) + 29 tRNA(Gly) + 6 tRNA(His) + 25 tRNA(Ile) + 40 tRNA(Leu) + 28 tRNA(Lys) + 8 tRNA(Met) + 10 tRNA(Phe) + 23 tRNA(Pro) + 25 tRNA(Ser) + 16 tRNA(Thr) + 4 tRNA(Trp) + 4 tRNA(Tyr) + 28 tRNA(Val) + YCL018W_peptide | cytoplasm | - | - | -
r_YCL025C_peptide_translation | 2538 H2O + 1269 ATP + 1269 GTP + 63 Ala-tRNA(Ala) + 24 Arg-tRNA(Arg) + 22 Asn-tRNA(Asn) + 25 Asp-tRNA(Asp) + 11 Cys-tRNA(Cys) + 23 Gln-tRNA(Gln) + 29 Glu-tRNA(Glu) + 56 Gly-tRNA(Gly) + 13 His-tRNA(His) + 52 Ile-tRNA(Ile) + 60 Leu-tRNA(Leu) + 27 Lys-tRNA(Lys) + 16 Met-tRNA(Met) + 40 Phe-tRNA(Phe) + 21 Pro-tRNA(Pro) + 47 Ser-tRNA(Ser) + 30 Thr-tRNA(Thr) + 12 Trp-tRNA(Trp) + 25 Tyr-tRNA(Tyr) + 38 Val-tRNA(Val) → 2538 H+ + 2538 phosphate + 1269 ADP + 1269 GDP + 63 tRNA(Ala) + 24 tRNA(Arg) + 22 tRNA(Asn) + 25 tRNA(Asp) + 11 tRNA(Cys) + 23 tRNA(Gln) + 29 tRNA(Glu) + 56 tRNA(Gly) + 13 tRNA(His) + 52 tRNA(Ile) + 60 tRNA(Leu) + 27 tRNA(Lys) + 16 tRNA(Met) + 40 tRNA(Phe) + 21 tRNA(Pro) + 47 tRNA(Ser) + 30 tRNA(Thr) + 12 tRNA(Trp) + 25 tRNA(Tyr) + 38 tRNA(Val) + YCL025C_peptide | cytoplasm | - | - | -
r_YCL030C_peptide_translation | 3202 H2O + 1601 ATP + 1601 GTP + 65 Ala-tRNA(Ala) + 24 Arg-tRNA(Arg) + 34 Asn-tRNA(Asn) + 45 Asp-tRNA(Asp) + 11 Cys-tRNA(Cys) + 36 Gln-tRNA(Gln) + 67 Glu-tRNA(Glu) + 52 Gly-tRNA(Gly) + 13 His-tRNA(His) + 44 Ile-tRNA(Ile) + 82 Leu-tRNA(Leu) + 63 Lys-tRNA(Lys) + 15 Met-tRNA(Met) + 27 Phe-tRNA(Phe) + 35 Pro-tRNA(Pro) + 57 Ser-tRNA(Ser) + 33 Thr-tRNA(Thr) + 3 Trp-tRNA(Trp) + 22 Tyr-tRNA(Tyr) + 72 Val-tRNA(Val) → 3202 H+ + 3202 phosphate + 1601 ADP + 1601 GDP + 65 tRNA(Ala) + 24 tRNA(Arg) + 34 tRNA(Asn) + 45 tRNA(Asp) + 11 tRNA(Cys) + 36 tRNA(Gln) + 67 tRNA(Glu) + 52 tRNA(Gly) + 13 tRNA(His) + 44 tRNA(Ile) + 82 tRNA(Leu) + 63 tRNA(Lys) + 15 tRNA(Met) + 27 tRNA(Phe) + 35 tRNA(Pro) + 57 tRNA(Ser) + 33 tRNA(Thr) + 3 tRNA(Trp) + 22 tRNA(Tyr) + 72 tRNA(Val) + YCL030C_peptide | cytoplasm | - | - | -
r_YCL035C_peptide_translation | 446 H2O + 223 ATP + 223 GTP + 8 Ala-tRNA(Ala) + 3 Arg-tRNA(Arg) + 8 Asn-tRNA(Asn) + 5 Asp-tRNA(Asp) + 2 Cys-tRNA(Cys) + 5 Gln-tRNA(Gln) + 12 Glu-tRNA(Glu) + 6 Gly-tRNA(Gly) + 3 His-tRNA(His) + 9 Ile-tRNA(Ile) + 14 Leu-tRNA(Leu) + 8 Lys-tRNA(Lys) + 3 Met-tRNA(Met) + 2 Phe-tRNA(Phe) + 4 Pro-tRNA(Pro) + 3 Ser-tRNA(Ser) + 5 Thr-tRNA(Thr) + 4 Tyr-tRNA(Tyr) + 7 Val-tRNA(Val) → 446 H+ + 446 phosphate + 223 ADP + 223 GDP + 8 tRNA(Ala) + 3 tRNA(Arg) + 8 tRNA(Asn) + 5 tRNA(Asp) + 2 tRNA(Cys) + 5 tRNA(Gln) + 12 tRNA(Glu) + 6 tRNA(Gly) + 3 tRNA(His) + 9 tRNA(Ile) + 14 tRNA(Leu) + 8 tRNA(Lys) + 3 tRNA(Met) + 2 tRNA(Phe) + 4 tRNA(Pro) + 3 tRNA(Ser) + 5 tRNA(Thr) + 4 tRNA(Tyr) + 7 tRNA(Val) + YCL035C_peptide | cytoplasm | - | - | -
r_YCL038C_peptide_translation | 2118 H2O + 1059 ATP + 1059 GTP + 29 Ala-tRNA(Ala) + 15 Arg-tRNA(Arg) + 20 Asn-tRNA(Asn) + 22 Asp-tRNA(Asp) + 5 Cys-tRNA(Cys) + 16 Gln-tRNA(Gln) + 14 Glu-tRNA(Glu) + 35 Gly-tRNA(Gly) + 6 His-tRNA(His) + 45 Ile-tRNA(Ile) + 63 Leu-tRNA(Leu) + 25 Lys-tRNA(Lys) + 14 Met-tRNA(Met) + 40 Phe-tRNA(Phe) + 16 Pro-tRNA(Pro) + 62 Ser-tRNA(Ser) + 24 Thr-tRNA(Thr) + 13 Trp-tRNA(Trp) + 18 Tyr-tRNA(Tyr) + 47 Val-tRNA(Val) → 2118 H+ + 2118 phosphate + 1059 ADP + 1059 GDP + 29 tRNA(Ala) + 15 tRNA(Arg) + 20 tRNA(Asn) + 22 tRNA(Asp) + 5 tRNA(Cys) + 16 tRNA(Gln) + 14 tRNA(Glu) + 35 tRNA(Gly) + 6 tRNA(His) + 45 tRNA(Ile) + 63 tRNA(Leu) + 25 tRNA(Lys) + 14 tRNA(Met) + 40 tRNA(Phe) + 16 tRNA(Pro) + 62 tRNA(Ser) + 24 tRNA(Thr) + 13 tRNA(Trp) + 18 tRNA(Tyr) + 47 tRNA(Val) + YCL038C_peptide | cytoplasm | - | - | -
r_YCL040W_peptide_translation | 2006 H2O + 1003 ATP + 1003 GTP + 31 Ala-tRNA(Ala) + 22 Arg-tRNA(Arg) + 15 Asn-tRNA(Asn) + 32 Asp-tRNA(Asp) + 7 Cys-tRNA(Cys) + 19 Gln-tRNA(Gln) + 33 Glu-tRNA(Glu) + 38 Gly-tRNA(Gly) + 15 His-tRNA(His) + 27 Ile-tRNA(Ile) + 59 Leu-tRNA(Leu) + 32 Lys-tRNA(Lys) + 15 Met-tRNA(Met) + 19 Phe-tRNA(Phe) + 22 Pro-tRNA(Pro) + 33 Ser-tRNA(Ser) + 36 Thr-tRNA(Thr) + 2 Trp-tRNA(Trp) + 13 Tyr-tRNA(Tyr) + 31 Val-tRNA(Val) → 2006 H+ + 2006 phosphate + 1003 ADP + 1003 GDP + 31 tRNA(Ala) + 22 tRNA(Arg) + 15 tRNA(Asn) + 32 tRNA(Asp) + 7 tRNA(Cys) + 19 tRNA(Gln) + 33 tRNA(Glu) + 38 tRNA(Gly) + 15 tRNA(His) + 27 tRNA(Ile) + 59 tRNA(Leu) + 32 tRNA(Lys) + 15 tRNA(Met) + 19 tRNA(Phe) + 22 tRNA(Pro) + 33 tRNA(Ser) + 36 tRNA(Thr) + 2 tRNA(Trp) + 13 tRNA(Tyr) + 31 tRNA(Val) + YCL040W_peptide | cytoplasm | - | - | -
r_YCL043C_peptide_translation | 2094 H2O + 1047 ATP + 1047 GTP + 54 Ala-tRNA(Ala) + 7 Arg-tRNA(Arg) + 25 Asn-tRNA(Asn) + 45 Asp-tRNA(Asp) + 6 Cys-tRNA(Cys) + 19 Gln-tRNA(Gln) + 48 Glu-tRNA(Glu) + 24 Gly-tRNA(Gly) + 11 His-tRNA(His) + 25 Ile-tRNA(Ile) + 46 Leu-tRNA(Leu) + 35 Lys-tRNA(Lys) + 10 Met-tRNA(Met) + 30 Phe-tRNA(Phe) + 22 Pro-tRNA(Pro) + 35 Ser-tRNA(Ser) + 15 Thr-tRNA(Thr) + 4 Trp-tRNA(Trp) + 22 Tyr-tRNA(Tyr) + 40 Val-tRNA(Val) → 2094 H+ + 2094 phosphate + 1047 ADP + 1047 GDP + 54 tRNA(Ala) + 7 tRNA(Arg) + 25 tRNA(Asn) + 45 tRNA(Asp) + 6 tRNA(Cys) + 19 tRNA(Gln) + 48 tRNA(Glu) + 24 tRNA(Gly) + 11 tRNA(His) + 25 tRNA(Ile) + 46 tRNA(Leu) + 35 tRNA(Lys) + 10 tRNA(Met) + 30 tRNA(Phe) + 22 tRNA(Pro) + 35 tRNA(Ser) + 15 tRNA(Thr) + 4 tRNA(Trp) + 22 tRNA(Tyr) + 40 tRNA(Val) + YCL043C_peptide | cytoplasm | - | - | -
r_YCL047C_peptide_translation | 1038 H2O + 519 ATP + 519 GTP + 12 Ala-tRNA(Ala) + 10 Arg-tRNA(Arg) + 11 Asn-tRNA(Asn) + 16 Asp-tRNA(Asp) + 6 Cys-tRNA(Cys) + 13 Gln-tRNA(Gln) + 14 Glu-tRNA(Glu) + 10 Gly-tRNA(Gly) + 8 His-tRNA(His) + 14 Ile-tRNA(Ile) + 34 Leu-tRNA(Leu) + 22 Lys-tRNA(Lys) + 7 Met-tRNA(Met) + 17 Phe-tRNA(Phe) + 12 Pro-tRNA(Pro) + 21 Ser-tRNA(Ser) + 7 Thr-tRNA(Thr) + Trp-tRNA(Trp) + 9 Tyr-tRNA(Tyr) + 15 Val-tRNA(Val) → 1038 H+ + 1038 phosphate + 519 ADP + 519 GDP + 12 tRNA(Ala) + 10 tRNA(Arg) + 11 tRNA(Asn) + 16 tRNA(Asp) + 6 tRNA(Cys) + 13 tRNA(Gln) + 14 tRNA(Glu) + 10 tRNA(Gly) + 8 tRNA(His) + 14 tRNA(Ile) + 34 tRNA(Leu) + 22 tRNA(Lys) + 7 tRNA(Met) + 17 tRNA(Phe) + 12 tRNA(Pro) + 21 tRNA(Ser) + 7 tRNA(Thr) + tRNA(Trp) + 9 tRNA(Tyr) + 15 tRNA(Val) + YCL047C_peptide | cytoplasm | - | - | -
r_YCL050C_peptide_translation | 1290 H2O + 645 ATP + 645 GTP + 14 Ala-tRNA(Ala) + 5 Arg-tRNA(Arg) + 18 Asn-tRNA(Asn) + 19 Asp-tRNA(Asp) + 6 Cys-tRNA(Cys) + 11 Gln-tRNA(Gln) + 29 Glu-tRNA(Glu) + 14 Gly-tRNA(Gly) + 8 His-tRNA(His) + 17 Ile-tRNA(Ile) + 36 Leu-tRNA(Leu) + 26 Lys-tRNA(Lys) + 11 Met-tRNA(Met) + 17 Phe-tRNA(Phe) + 23 Pro-tRNA(Pro) + 21 Ser-tRNA(Ser) + 23 Thr-tRNA(Thr) + 2 Trp-tRNA(Trp) + 11 Tyr-tRNA(Tyr) + 11 Val-tRNA(Val) → 1290 H+ + 1290 phosphate + 645 ADP + 645 GDP + 14 tRNA(Ala) + 5 tRNA(Arg) + 18 tRNA(Asn) + 19 tRNA(Asp) + 6 tRNA(Cys) + 11 tRNA(Gln) + 29 tRNA(Glu) + 14 tRNA(Gly) + 8 tRNA(His) + 17 tRNA(Ile) + 36 tRNA(Leu) + 26 tRNA(Lys) + 11 tRNA(Met) + 17 tRNA(Phe) + 23 tRNA(Pro) + 21 tRNA(Ser) + 23 tRNA(Thr) + 2 tRNA(Trp) + 11 tRNA(Tyr) + 11 tRNA(Val) + YCL050C_peptide | cytoplasm | - | - | -
r_YCL052C_peptide_translation | 1670 H2O + 835 ATP + 835 GTP + 10 Ala-tRNA(Ala) + 24 Arg-tRNA(Arg) + 21 Asn-tRNA(Asn) + 30 Asp-tRNA(Asp) + 5 Cys-tRNA(Cys) + 11 Gln-tRNA(Gln) + 32 Glu-tRNA(Glu) + 22 Gly-tRNA(Gly) + 10 His-tRNA(His) + 25 Ile-tRNA(Ile) + 45 Leu-tRNA(Leu) + 26 Lys-tRNA(Lys) + 9 Met-tRNA(Met) + 20 Phe-tRNA(Phe) + 20 Pro-tRNA(Pro) + 33 Ser-tRNA(Ser) + 28 Thr-tRNA(Thr) + 5 Trp-tRNA(Trp) + 16 Tyr-tRNA(Tyr) + 25 Val-tRNA(Val) → 1670 H+ + 1670 phosphate + 835 ADP + 835 GDP + 10 tRNA(Ala) + 24 tRNA(Arg) + 21 tRNA(Asn) + 30 tRNA(Asp) + 5 tRNA(Cys) + 11 tRNA(Gln) + 32 tRNA(Glu) + 22 tRNA(Gly) + 10 tRNA(His) + 25 tRNA(Ile) + 45 tRNA(Leu) + 26 tRNA(Lys) + 9 tRNA(Met) + 20 tRNA(Phe) + 20 tRNA(Pro) + 33 tRNA(Ser) + 28 tRNA(Thr) + 5 tRNA(Trp) + 16 tRNA(Tyr) + 25 tRNA(Val) + YCL052C_peptide | cytoplasm | - | - | -
r_YCL064C_peptide_translation | 1446 H2O + 723 ATP + 723 GTP + 27 Ala-tRNA(Ala) + 12 Arg-tRNA(Arg) + 20 Asn-tRNA(Asn) + 17 Asp-tRNA(Asp) + 8 Cys-tRNA(Cys) + 15 Gln-tRNA(Gln) + 16 Glu-tRNA(Glu) + 28 Gly-tRNA(Gly) + 6 His-tRNA(His) + 35 Ile-tRNA(Ile) + 23 Leu-tRNA(Leu) + 29 Lys-tRNA(Lys) + 8 Met-tRNA(Met) + 15 Phe-tRNA(Phe) + 14 Pro-tRNA(Pro) + 27 Ser-tRNA(Ser) + 20 Thr-tRNA(Thr) + 2 Trp-tRNA(Trp) + 10 Tyr-tRNA(Tyr) + 29 Val-tRNA(Val) → 1446 H+ + 1446 phosphate + 723 ADP + 723 GDP + 27 tRNA(Ala) + 12 tRNA(Arg) + 20 tRNA(Asn) + 17 tRNA(Asp) + 8 tRNA(Cys) + 15 tRNA(Gln) + 16 tRNA(Glu) + 28 tRNA(Gly) + 6 tRNA(His) + 35 tRNA(Ile) + 23 tRNA(Leu) + 29 tRNA(Lys) + 8 tRNA(Met) + 15 tRNA(Phe) + 14 tRNA(Pro) + 27 tRNA(Ser) + 20 tRNA(Thr) + 2 tRNA(Trp) + 10 tRNA(Tyr) + 29 tRNA(Val) + YCL064C_peptide | cytoplasm | - | - | -
r_YCL069W_peptide_translation | 1838 H2O + 919 ATP + 919 GTP + 30 Ala-tRNA(Ala) + 12 Arg-tRNA(Arg) + 20 Asn-tRNA(Asn) + 15 Asp-tRNA(Asp) + 7 Cys-tRNA(Cys) + 13 Gln-tRNA(Gln) + 10 Glu-tRNA(Glu) + 42 Gly-tRNA(Gly) + 6 His-tRNA(His) + 43 Ile-tRNA(Ile) + 58 Leu-tRNA(Leu) + 24 Lys-tRNA(Lys) + 15 Met-tRNA(Met) + 39 Phe-tRNA(Phe) + 14 Pro-tRNA(Pro) + 34 Ser-tRNA(Ser) + 28 Thr-tRNA(Thr) + 5 Trp-tRNA(Trp) + 12 Tyr-tRNA(Tyr) + 32 Val-tRNA(Val) → 1838 H+ + 1838 phosphate + 919 ADP + 919 GDP + 30 tRNA(Ala) + 12 tRNA(Arg) + 20 tRNA(Asn) + 15 tRNA(Asp) + 7 tRNA(Cys) + 13 tRNA(Gln) + 10 tRNA(Glu) + 42 tRNA(Gly) + 6 tRNA(His) + 43 tRNA(Ile) + 58 tRNA(Leu) + 24 tRNA(Lys) + 15 tRNA(Met) + 39 tRNA(Phe) + 14 tRNA(Pro) + 34 tRNA(Ser) + 28 tRNA(Thr) + 5 tRNA(Trp) + 12 tRNA(Tyr) + 32 tRNA(Val) + YCL069W_peptide | cytoplasm | - | - | -
r_YCR005C_peptide_translation | 1846 H2O + 923 ATP + 923 GTP + 32 Ala-tRNA(Ala) + 18 Arg-tRNA(Arg) + 18 Asn-tRNA(Asn) + 28 Asp-tRNA(Asp) + 17 Gln-tRNA(Gln) + 30 Glu-tRNA(Glu) + 32 Gly-tRNA(Gly) + 13 His-tRNA(His) + 21 Ile-tRNA(Ile) + 53 Leu-tRNA(Leu) + 32 Lys-tRNA(Lys) + 9 Met-tRNA(Met) + 16 Phe-tRNA(Phe) + 22 Pro-tRNA(Pro) + 42 Ser-tRNA(Ser) + 18 Thr-tRNA(Thr) + 6 Trp-tRNA(Trp) + 22 Tyr-tRNA(Tyr) + 32 Val-tRNA(Val) → 1846 H+ + 1846 phosphate + 923 ADP + 923 GDP + 32 tRNA(Ala) + 18 tRNA(Arg) + 18 tRNA(Asn) + 28 tRNA(Asp) + 17 tRNA(Gln) + 30 tRNA(Glu) + 32 tRNA(Gly) + 13 tRNA(His) + 21 tRNA(Ile) + 53 tRNA(Leu) + 32 tRNA(Lys) + 9 tRNA(Met) + 16 tRNA(Phe) + 22 tRNA(Pro) + 42 tRNA(Ser) + 18 tRNA(Thr) + 6 tRNA(Trp) + 22 tRNA(Tyr) + 32 tRNA(Val) + YCR005C_peptide | cytoplasm | - | - | -
r_YCR010C_peptide_translation | 1138 H2O + 569 ATP + 569 GTP + 30 Ala-tRNA(Ala) + 7 Arg-tRNA(Arg) + 17 Asn-tRNA(Asn) + 10 Asp-tRNA(Asp) + 3 Cys-tRNA(Cys) + 6 Gln-tRNA(Gln) + 11 Glu-tRNA(Glu) + 30 Gly-tRNA(Gly) + 4 His-tRNA(His) + 14 Ile-tRNA(Ile) + 33 Leu-tRNA(Leu) + 7 Lys-tRNA(Lys) + 6 Met-tRNA(Met) + 23 Phe-tRNA(Phe) + 12 Pro-tRNA(Pro) + 16 Ser-tRNA(Ser) + 17 Thr-tRNA(Thr) + 5 Trp-tRNA(Trp) + 14 Tyr-tRNA(Tyr) + 19 Val-tRNA(Val) → 1138 H+ + 1138 phosphate + 569 ADP + 569 GDP + 30 tRNA(Ala) + 7 tRNA(Arg) + 17 tRNA(Asn) + 10 tRNA(Asp) + 3 tRNA(Cys) + 6 tRNA(Gln) + 11 tRNA(Glu) + 30 tRNA(Gly) + 4 tRNA(His) + 14 tRNA(Ile) + 33 tRNA(Leu) + 7 tRNA(Lys) + 6 tRNA(Met) + 23 tRNA(Phe) + 12 tRNA(Pro) + 16 tRNA(Ser) + 17 tRNA(Thr) + 5 tRNA(Trp) + 14 tRNA(Tyr) + 19 tRNA(Val) + YCR010C_peptide | cytoplasm | - | - | -
r_YCR011C_peptide_translation | 4202 H2O + 2101 ATP + 2101 GTP + 42 Ala-tRNA(Ala) + 39 Arg-tRNA(Arg) + 64 Asn-tRNA(Asn) + 65 Asp-tRNA(Asp) + 33 Cys-tRNA(Cys) + 29 Gln-tRNA(Gln) + 61 Glu-tRNA(Glu) + 73 Gly-tRNA(Gly) + 10 His-tRNA(His) + 82 Ile-tRNA(Ile) + 123 Leu-tRNA(Leu) + 59 Lys-tRNA(Lys) + 18 Met-tRNA(Met) + 63 Phe-tRNA(Phe) + 38 Pro-tRNA(Pro) + 88 Ser-tRNA(Ser) + 58 Thr-tRNA(Thr) + 5 Trp-tRNA(Trp) + 39 Tyr-tRNA(Tyr) + 61 Val-tRNA(Val) → 4202 H+ + 4202 phosphate + 2101 ADP + 2101 GDP + 42 tRNA(Ala) + 39 tRNA(Arg) + 64 tRNA(Asn) + 65 tRNA(Asp) + 33 tRNA(Cys) + 29 tRNA(Gln) + 61 tRNA(Glu) + 73 tRNA(Gly) + 10 tRNA(His) + 82 tRNA(Ile) + 123 tRNA(Leu) + 59 tRNA(Lys) + 18 tRNA(Met) + 63 tRNA(Phe) + 38 tRNA(Pro) + 88 tRNA(Ser) + 58 tRNA(Thr) + 5 tRNA(Trp) + 39 tRNA(Tyr) + 61 tRNA(Val) + YCR011C_peptide | cytoplasm | - | - | -
r_YCR012W_peptide_translation | 1670 H2O + 835 ATP + 835 GTP + 43 Ala-tRNA(Ala) + 13 Arg-tRNA(Arg) + 14 Asn-tRNA(Asn) + 26 Asp-tRNA(Asp) + Cys-tRNA(Cys) + 8 Gln-tRNA(Gln) + 29 Glu-tRNA(Glu) + 37 Gly-tRNA(Gly) + 8 His-tRNA(His) + 23 Ile-tRNA(Ile) + 41 Leu-tRNA(Leu) + 42 Lys-tRNA(Lys) + 5 Met-tRNA(Met) + 19 Phe-tRNA(Phe) + 17 Pro-tRNA(Pro) + 26 Ser-tRNA(Ser) + 18 Thr-tRNA(Thr) + 2 Trp-tRNA(Trp) + 7 Tyr-tRNA(Tyr) + 38 Val-tRNA(Val) → 1670 H+ + 1670 phosphate + 835 ADP + 835 GDP + 43 tRNA(Ala) + 13 tRNA(Arg) + 14 tRNA(Asn) + 26 tRNA(Asp) + tRNA(Cys) + 8 tRNA(Gln) + 29 tRNA(Glu) + 37 tRNA(Gly) + 8 tRNA(His) + 23 tRNA(Ile) + 41 tRNA(Leu) + 42 tRNA(Lys) + 5 tRNA(Met) + 19 tRNA(Phe) + 17 tRNA(Pro) + 26 tRNA(Ser) + 18 tRNA(Thr) + 2 tRNA(Trp) + 7 tRNA(Tyr) + 38 tRNA(Val) + YCR012W_peptide | cytoplasm | - | - | -
r_YCR024C_peptide_translation | 1974 H2O + 987 ATP + 987 GTP + 17 Ala-tRNA(Ala) + 23 Arg-tRNA(Arg) + 24 Asn-tRNA(Asn) + 18 Asp-tRNA(Asp) + 8 Cys-tRNA(Cys) + 23 Gln-tRNA(Gln) + 33 Glu-tRNA(Glu) + 24 Gly-tRNA(Gly) + 14 His-tRNA(His) + 31 Ile-tRNA(Ile) + 51 Leu-tRNA(Leu) + 34 Lys-tRNA(Lys) + 9 Met-tRNA(Met) + 30 Phe-tRNA(Phe) + 25 Pro-tRNA(Pro) + 44 Ser-tRNA(Ser) + 35 Thr-tRNA(Thr) + 8 Trp-tRNA(Trp) + 20 Tyr-tRNA(Tyr) + 22 Val-tRNA(Val) → 1974 H+ + 1974 phosphate + 987 ADP + 987 GDP + 17 tRNA(Ala) + 23 tRNA(Arg) + 24 tRNA(Asn) + 18 tRNA(Asp) + 8 tRNA(Cys) + 23 tRNA(Gln) + 33 tRNA(Glu) + 24 tRNA(Gly) + 14 tRNA(His) + 31 tRNA(Ile) + 51 tRNA(Leu) + 34 tRNA(Lys) + 9 tRNA(Met) + 30 tRNA(Phe) + 25 tRNA(Pro) + 44 tRNA(Ser) + 35 tRNA(Thr) + 8 tRNA(Trp) + 20 tRNA(Tyr) + 22 tRNA(Val) + YCR024C_peptide | cytoplasm | - | - | -
r_YCR024C_A_peptide_translation | 166 H2O + 83 ATP + 83 GTP + 4 Ala-tRNA(Ala) + 4 Arg-tRNA(Arg) + Cys-tRNA(Cys) + 3 Gln-tRNA(Gln) + 4 Gly-tRNA(Gly) + 7 Ile-tRNA(Ile) + 5 Leu-tRNA(Leu) + Lys-tRNA(Lys) + 2 Met-tRNA(Met) + 2 Phe-tRNA(Phe) + Pro-tRNA(Pro) + 2 Thr-tRNA(Thr) + Trp-tRNA(Trp) + Tyr-tRNA(Tyr) + 3 Val-tRNA(Val) → 166 H+ + 166 phosphate + 83 ADP + 83 GDP + 4 tRNA(Ala) + 4 tRNA(Arg) + tRNA(Cys) + 3 tRNA(Gln) + 4 tRNA(Gly) + 7 tRNA(Ile) + 5 tRNA(Leu) + tRNA(Lys) + 2 tRNA(Met) + 2 tRNA(Phe) + tRNA(Pro) + 2 tRNA(Thr) + tRNA(Trp) + tRNA(Tyr) + 3 tRNA(Val) + YCR024C_A_peptide | cytoplasm | - | - | -
r_YCR028C_peptide_translation | 2054 H2O + 1027 ATP + 1027 GTP + 35 Ala-tRNA(Ala) + 25 Arg-tRNA(Arg) + 25 Asn-tRNA(Asn) + 23 Asp-tRNA(Asp) + 9 Cys-tRNA(Cys) + 15 Gln-tRNA(Gln) + 23 Glu-tRNA(Glu) + 31 Gly-tRNA(Gly) + 10 His-tRNA(His) + 37 Ile-tRNA(Ile) + 47 Leu-tRNA(Leu) + 20 Lys-tRNA(Lys) + 21 Met-tRNA(Met) + 37 Phe-tRNA(Phe) + 17 Pro-tRNA(Pro) + 45 Ser-tRNA(Ser) + 21 Thr-tRNA(Thr) + 16 Trp-tRNA(Trp) + 16 Tyr-tRNA(Tyr) + 40 Val-tRNA(Val) → 2054 H+ + 2054 phosphate + 1027 ADP + 1027 GDP + 35 tRNA(Ala) + 25 tRNA(Arg) + 25 tRNA(Asn) + 23 tRNA(Asp) + 9 tRNA(Cys) + 15 tRNA(Gln) + 23 tRNA(Glu) + 31 tRNA(Gly) + 10 tRNA(His) + 37 tRNA(Ile) + 47 tRNA(Leu) + 20 tRNA(Lys) + 21 tRNA(Met) + 37 tRNA(Phe) + 17 tRNA(Pro) + 45 tRNA(Ser) + 21 tRNA(Thr) + 16 tRNA(Trp) + 16 tRNA(Tyr) + 40 tRNA(Val) + YCR028C_peptide | cytoplasm | - | - | -
r_YCR034W_peptide_translation | 1394 H2O + 697 ATP + 697 GTP + 19 Ala-tRNA(Ala) + 14 Arg-tRNA(Arg) + 12 Asn-tRNA(Asn) + 7 Asp-tRNA(Asp) + 5 Cys-tRNA(Cys) + 12 Gln-tRNA(Gln) + 9 Glu-tRNA(Glu) + 18 Gly-tRNA(Gly) + 13 His-tRNA(His) + 24 Ile-tRNA(Ile) + 43 Leu-tRNA(Leu) + 17 Lys-tRNA(Lys) + 6 Met-tRNA(Met) + 26 Phe-tRNA(Phe) + 19 Pro-tRNA(Pro) + 18 Ser-tRNA(Ser) + 24 Thr-tRNA(Thr) + 7 Trp-tRNA(Trp) + 22 Tyr-tRNA(Tyr) + 33 Val-tRNA(Val) → 1394 H+ + 1394 phosphate + 697 ADP + 697 GDP + 19 tRNA(Ala) + 14 tRNA(Arg) + 12 tRNA(Asn) + 7 tRNA(Asp) + 5 tRNA(Cys) + 12 tRNA(Gln) + 9 tRNA(Glu) + 18 tRNA(Gly) + 13 tRNA(His) + 24 tRNA(Ile) + 43 tRNA(Leu) + 17 tRNA(Lys) + 6 tRNA(Met) + 26 tRNA(Phe) + 19 tRNA(Pro) + 18 tRNA(Ser) + 24 tRNA(Thr) + 7 tRNA(Trp) + 22 tRNA(Tyr) + 33 tRNA(Val) + YCR034W_peptide | cytoplasm | - | - | -
r_YCR036W_peptide_translation | 1338 H2O + 669 ATP + 669 GTP + 18 Ala-tRNA(Ala) + 12 Arg-tRNA(Arg) + 17 Asn-tRNA(Asn) + 18 Asp-tRNA(Asp) + 4 Cys-tRNA(Cys) + 13 Gln-tRNA(Gln) + 28 Glu-tRNA(Glu) + 29 Gly-tRNA(Gly) + 6 His-tRNA(His) + 26 Ile-tRNA(Ile) + 30 Leu-tRNA(Leu) + 23 Lys-tRNA(Lys) + 7 Met-tRNA(Met) + 14 Phe-tRNA(Phe) + 13 Pro-tRNA(Pro) + 18 Ser-tRNA(Ser) + 22 Thr-tRNA(Thr) + 2 Trp-tRNA(Trp) + 10 Tyr-tRNA(Tyr) + 24 Val-tRNA(Val) → 1338 H+ + 1338 phosphate + 669 ADP + 669 GDP + 18 tRNA(Ala) + 12 tRNA(Arg) + 17 tRNA(Asn) + 18 tRNA(Asp) + 4 tRNA(Cys) + 13 tRNA(Gln) + 28 tRNA(Glu) + 29 tRNA(Gly) + 6 tRNA(His) + 26 tRNA(Ile) + 30 tRNA(Leu) + 23 tRNA(Lys) + 7 tRNA(Met) + 14 tRNA(Phe) + 13 tRNA(Pro) + 18 tRNA(Ser) + 22 tRNA(Thr) + 2 tRNA(Trp) + 10 tRNA(Tyr) + 24 tRNA(Val) + YCR036W_peptide | cytoplasm | - | - | -
r_YCR037C_peptide_translation | 3698 H2O + 1849 ATP + 1849 GTP + 58 Ala-tRNA(Ala) + 25 Arg-tRNA(Arg) + 41 Asn-tRNA(Asn) + 46 Asp-tRNA(Asp) + 11 Cys-tRNA(Cys) + 27 Gln-tRNA(Gln) + 53 Glu-tRNA(Glu) + 56 Gly-tRNA(Gly) + 13 His-tRNA(His) + 77 Ile-tRNA(Ile) + 106 Leu-tRNA(Leu) + 65 Lys-tRNA(Lys) + 26 Met-tRNA(Met) + 54 Phe-tRNA(Phe) + 36 Pro-tRNA(Pro) + 85 Ser-tRNA(Ser) + 58 Thr-tRNA(Thr) + 12 Trp-tRNA(Trp) + 22 Tyr-tRNA(Tyr) + 53 Val-tRNA(Val) → 3698 H+ + 3698 phosphate + 1849 ADP + 1849 GDP + 58 tRNA(Ala) + 25 tRNA(Arg) + 41 tRNA(Asn) + 46 tRNA(Asp) + 11 tRNA(Cys) + 27 tRNA(Gln) + 53 tRNA(Glu) + 56 tRNA(Gly) + 13 tRNA(His) + 77 tRNA(Ile) + 106 tRNA(Leu) + 65 tRNA(Lys) + 26 tRNA(Met) + 54 tRNA(Phe) + 36 tRNA(Pro) + 85 tRNA(Ser) + 58 tRNA(Thr) + 12 tRNA(Trp) + 22 tRNA(Tyr) + 53 tRNA(Val) + YCR037C_peptide | cytoplasm | - | - | -
r_YCR048W_peptide_translation | 2446 H2O + 1223 ATP + 1223 GTP + 33 Ala-tRNA(Ala) + 27 Arg-tRNA(Arg) + 22 Asn-tRNA(Asn) + 22 Asp-tRNA(Asp) + 12 Cys-tRNA(Cys) + 22 Gln-tRNA(Gln) + 34 Glu-tRNA(Glu) + 19 Gly-tRNA(Gly) + 15 His-tRNA(His) + 30 Ile-tRNA(Ile) + 57 Leu-tRNA(Leu) + 35 Lys-tRNA(Lys) + 22 Met-tRNA(Met) + 59 Phe-tRNA(Phe) + 23 Pro-tRNA(Pro) + 46 Ser-tRNA(Ser) + 44 Thr-tRNA(Thr) + 16 Trp-tRNA(Trp) + 27 Tyr-tRNA(Tyr) + 46 Val-tRNA(Val) → 2446 H+ + 2446 phosphate + 1223 ADP + 1223 GDP + 33 tRNA(Ala) + 27 tRNA(Arg) + 22 tRNA(Asn) + 22 tRNA(Asp) + 12 tRNA(Cys) + 22 tRNA(Gln) + 34 tRNA(Glu) + 19 tRNA(Gly) + 15 tRNA(His) + 30 tRNA(Ile) + 57 tRNA(Leu) + 35 tRNA(Lys) + 22 tRNA(Met) + 59 tRNA(Phe) + 23 tRNA(Pro) + 46 tRNA(Ser) + 44 tRNA(Thr) + 16 tRNA(Trp) + 27 tRNA(Tyr) + 46 tRNA(Val) + YCR048W_peptide | cytoplasm | - | - | -
r_YCR053W_peptide_translation | 2062 H2O + 1031 ATP + 1031 GTP + 41 Ala-tRNA(Ala) + 16 Arg-tRNA(Arg) + 29 Asn-tRNA(Asn) + 32 Asp-tRNA(Asp) + 2 Cys-tRNA(Cys) + 19 Gln-tRNA(Gln) + 36 Glu-tRNA(Glu) + 28 Gly-tRNA(Gly) + 6 His-tRNA(His) + 36 Ile-tRNA(Ile) + 46 Leu-tRNA(Leu) + 43 Lys-tRNA(Lys) + 8 Met-tRNA(Met) + 30 Phe-tRNA(Phe) + 19 Pro-tRNA(Pro) + 40 Ser-tRNA(Ser) + 31 Thr-tRNA(Thr) + 4 Trp-tRNA(Trp) + 18 Tyr-tRNA(Tyr) + 31 Val-tRNA(Val) → 2062 H+ + 2062 phosphate + 1031 ADP + 1031 GDP + 41 tRNA(Ala) + 16 tRNA(Arg) + 29 tRNA(Asn) + 32 tRNA(Asp) + 2 tRNA(Cys) + 19 tRNA(Gln) + 36 tRNA(Glu) + 28 tRNA(Gly) + 6 tRNA(His) + 36 tRNA(Ile) + 46 tRNA(Leu) + 43 tRNA(Lys) + 8 tRNA(Met) + 30 tRNA(Phe) + 19 tRNA(Pro) + 40 tRNA(Ser) + 31 tRNA(Thr) + 4 tRNA(Trp) + 18 tRNA(Tyr) + 31 tRNA(Val) + YCR053W_peptide | cytoplasm | - | - | -
r_YCR068W_peptide_translation | 2086 H2O + 1043 ATP + 1043 GTP + 31 Ala-tRNA(Ala) + 27 Arg-tRNA(Arg) + 19 Asn-tRNA(Asn) + 29 Asp-tRNA(Asp) + 18 Cys-tRNA(Cys) + 9 Gln-tRNA(Gln) + 38 Glu-tRNA(Glu) + 38 Gly-tRNA(Gly) + 15 His-tRNA(His) + 23 Ile-tRNA(Ile) + 43 Leu-tRNA(Leu) + 22 Lys-tRNA(Lys) + 14 Met-tRNA(Met) + 20 Phe-tRNA(Phe) + 26 Pro-tRNA(Pro) + 40 Ser-tRNA(Ser) + 41 Thr-tRNA(Thr) + 12 Trp-tRNA(Trp) + 23 Tyr-tRNA(Tyr) + 33 Val-tRNA(Val) → 2086 H+ + 2086 phosphate + 1043 ADP + 1043 GDP + 31 tRNA(Ala) + 27 tRNA(Arg) + 19 tRNA(Asn) + 29 tRNA(Asp) + 18 tRNA(Cys) + 9 tRNA(Gln) + 38 tRNA(Glu) + 38 tRNA(Gly) + 15 tRNA(His) + 23 tRNA(Ile) + 43 tRNA(Leu) + 22 tRNA(Lys) + 14 tRNA(Met) + 20 tRNA(Phe) + 26 tRNA(Pro) + 40 tRNA(Ser) + 41 tRNA(Thr) + 12 tRNA(Trp) + 23 tRNA(Tyr) + 33 tRNA(Val) + YCR068W_peptide | cytoplasm | - | - | -
r_YCR075C_peptide_translation | 1046 H2O + 523 ATP + 523 GTP + 10 Ala-tRNA(Ala) + 10 Arg-tRNA(Arg) + 12 Asn-tRNA(Asn) + 12 Asp-tRNA(Asp) + 5 Cys-tRNA(Cys) + 10 Gln-tRNA(Gln) + 2 Glu-tRNA(Glu) + 15 Gly-tRNA(Gly) + 6 His-tRNA(His) + 20 Ile-tRNA(Ile) + 33 Leu-tRNA(Leu) + 9 Lys-tRNA(Lys) + 13 Met-tRNA(Met) + 17 Phe-tRNA(Phe) + 8 Pro-tRNA(Pro) + 24 Ser-tRNA(Ser) + 14 Thr-tRNA(Thr) + 10 Trp-tRNA(Trp) + 14 Tyr-tRNA(Tyr) + 17 Val-tRNA(Val) → 1046 H+ + 1046 phosphate + 523 ADP + 523 GDP + 10 tRNA(Ala) + 10 tRNA(Arg) + 12 tRNA(Asn) + 12 tRNA(Asp) + 5 tRNA(Cys) + 10 tRNA(Gln) + 2 tRNA(Glu) + 15 tRNA(Gly) + 6 tRNA(His) + 20 tRNA(Ile) + 33 tRNA(Leu) + 9 tRNA(Lys) + 13 tRNA(Met) + 17 tRNA(Phe) + 8 tRNA(Pro) + 24 tRNA(Ser) + 14 tRNA(Thr) + 10 tRNA(Trp) + 14 tRNA(Tyr) + 17 tRNA(Val) + YCR075C_peptide | cytoplasm | - | - | -
r_YCR083W_peptide_translation | 514 H2O + 257 ATP + 257 GTP + 7 Ala-tRNA(Ala) + 5 Arg-tRNA(Arg) + 4 Asn-tRNA(Asn) + 8 Asp-tRNA(Asp) + 4 Cys-tRNA(Cys) + 5 Gln-tRNA(Gln) + 5 Glu-tRNA(Glu) + 6 Gly-tRNA(Gly) + His-tRNA(His) + 10 Ile-tRNA(Ile) + 12 Leu-tRNA(Leu) + 13 Lys-tRNA(Lys) + 7 Met-tRNA(Met) + 6 Phe-tRNA(Phe) + 8 Pro-tRNA(Pro) + 5 Ser-tRNA(Ser) + 9 Thr-tRNA(Thr) + Trp-tRNA(Trp) + 4 Tyr-tRNA(Tyr) + 8 Val-tRNA(Val) → 514 H+ + 514 phosphate + 257 ADP + 257 GDP + 7 tRNA(Ala) + 5 tRNA(Arg) + 4 tRNA(Asn) + 8 tRNA(Asp) + 4 tRNA(Cys) + 5 tRNA(Gln) + 5 tRNA(Glu) + 6 tRNA(Gly) + tRNA(His) + 10 tRNA(Ile) + 12 tRNA(Leu) + 13 tRNA(Lys) + 7 tRNA(Met) + 6 tRNA(Phe) + 8 tRNA(Pro) + 5 tRNA(Ser) + 9 tRNA(Thr) + tRNA(Trp) + 4 tRNA(Tyr) + 8 tRNA(Val) + YCR083W_peptide | cytoplasm | - | - | -
r_YCR098C_peptide_translation | 2078 H2O + 1039 ATP + 1039 GTP + 36 Ala-tRNA(Ala) + 20 Arg-tRNA(Arg) + 24 Asn-tRNA(Asn) + 18 Asp-tRNA(Asp) + 9 Cys-tRNA(Cys) + 7 Gln-tRNA(Gln) + 25 Glu-tRNA(Glu) + 48 Gly-tRNA(Gly) + 4 His-tRNA(His) + 49 Ile-tRNA(Ile) + 38 Leu-tRNA(Leu) + 30 Lys-tRNA(Lys) + 18 Met-tRNA(Met) + 32 Phe-tRNA(Phe) + 13 Pro-tRNA(Pro) + 37 Ser-tRNA(Ser) + 37 Thr-tRNA(Thr) + 10 Trp-tRNA(Trp) + 22 Tyr-tRNA(Tyr) + 42 Val-tRNA(Val) → 2078 H+ + 2078 phosphate + 1039 ADP + 1039 GDP + 36 tRNA(Ala) + 20 tRNA(Arg) + 24 tRNA(Asn) + 18 tRNA(Asp) + 9 tRNA(Cys) + 7 tRNA(Gln) + 25 tRNA(Glu) + 48 tRNA(Gly) + 4 tRNA(His) + 49 tRNA(Ile) + 38 tRNA(Leu) + 30 tRNA(Lys) + 18 tRNA(Met) + 32 tRNA(Phe) + 13 tRNA(Pro) + 37 tRNA(Ser) + 37 tRNA(Thr) + 10 tRNA(Trp) + 22 tRNA(Tyr) + 42 tRNA(Val) + YCR098C_peptide | cytoplasm | - | - | -
r_YCR105W_peptide_translation | 1450 H2O + 725 ATP + 725 GTP + 21 Ala-tRNA(Ala) + 11 Arg-tRNA(Arg) + 11 Asn-tRNA(Asn) + 18 Asp-tRNA(Asp) + 10 Cys-tRNA(Cys) + 8 Gln-tRNA(Gln) + 23 Glu-tRNA(Glu) + 39 Gly-tRNA(Gly) + 14 His-tRNA(His) + 29 Ile-tRNA(Ile) + 28 Leu-tRNA(Leu) + 29 Lys-tRNA(Lys) + 10 Met-tRNA(Met) + 13 Phe-tRNA(Phe) + 16 Pro-tRNA(Pro) + 29 Ser-tRNA(Ser) + 8 Thr-tRNA(Thr) + 5 Trp-tRNA(Trp) + 9 Tyr-tRNA(Tyr) + 31 Val-tRNA(Val) → 1450 H+ + 1450 phosphate + 725 ADP + 725 GDP + 21 tRNA(Ala) + 11 tRNA(Arg) + 11 tRNA(Asn) + 18 tRNA(Asp) + 10 tRNA(Cys) + 8 tRNA(Gln) + 23 tRNA(Glu) + 39 tRNA(Gly) + 14 tRNA(His) + 29 tRNA(Ile) + 28 tRNA(Leu) + 29 tRNA(Lys) + 10 tRNA(Met) + 13 tRNA(Phe) + 16 tRNA(Pro) + 29 tRNA(Ser) + 8 tRNA(Thr) + 5 tRNA(Trp) + 9 tRNA(Tyr) + 31 tRNA(Val) + YCR105W_peptide | cytoplasm | - | - | -
r_YCR107W_peptide_translation | 1458 H2O + 729 ATP + 729 GTP + 29 Ala-tRNA(Ala) + 18 Arg-tRNA(Arg) + 21 Asn-tRNA(Asn) + 21 Asp-tRNA(Asp) + 2 Cys-tRNA(Cys) + 11 Gln-tRNA(Gln) + 25 Glu-tRNA(Glu) + 25 Gly-tRNA(Gly) + 6 His-tRNA(His) + 29 Ile-tRNA(Ile) + 26 Leu-tRNA(Leu) + 26 Lys-tRNA(Lys) + 9 Met-tRNA(Met) + 17 Phe-tRNA(Phe) + 9 Pro-tRNA(Pro) + 34 Ser-tRNA(Ser) + 14 Thr-tRNA(Thr) + 8 Trp-tRNA(Trp) + 14 Tyr-tRNA(Tyr) + 20 Val-tRNA(Val) → 1458 H+ + 1458 phosphate + 729 ADP + 729 GDP + 29 tRNA(Ala) + 18 tRNA(Arg) + 21 tRNA(Asn) + 21 tRNA(Asp) + 2 tRNA(Cys) + 11 tRNA(Gln) + 25 tRNA(Glu) + 25 tRNA(Gly) + 6 tRNA(His) + 29 tRNA(Ile) + 26 tRNA(Leu) + 26 tRNA(Lys) + 9 tRNA(Met) + 17 tRNA(Phe) + 9 tRNA(Pro) + 34 tRNA(Ser) + 14 tRNA(Thr) + 8 tRNA(Trp) + 14 tRNA(Tyr) + 20 tRNA(Val) + YCR107W_peptide | cytoplasm | - | - | -
r_YDL004W_peptide_translation | 646 H2O + 323 ATP + 323 GTP + 20 Ala-tRNA(Ala) + 5 Arg-tRNA(Arg) + 8 Asn-tRNA(Asn) + 2 Asp-tRNA(Asp) + Cys-tRNA(Cys) + 8 Gln-tRNA(Gln) + 14 Glu-tRNA(Glu) + 9 Gly-tRNA(Gly) + 2 His-tRNA(His) + 7 Ile-tRNA(Ile) + 17 Leu-tRNA(Leu) + 10 Lys-tRNA(Lys) + 3 Met-tRNA(Met) + 7 Phe-tRNA(Phe) + 6 Pro-tRNA(Pro) + 20 Ser-tRNA(Ser) + 5 Thr-tRNA(Thr) + 2 Tyr-tRNA(Tyr) + 15 Val-tRNA(Val) → 646 H+ + 646 phosphate + 323 ADP + 323 GDP + 20 tRNA(Ala) + 5 tRNA(Arg) + 8 tRNA(Asn) + 2 tRNA(Asp) + tRNA(Cys) + 8 tRNA(Gln) + 14 tRNA(Glu) + 9 tRNA(Gly) + 2 tRNA(His) + 7 tRNA(Ile) + 17 tRNA(Leu) + 10 tRNA(Lys) + 3 tRNA(Met) + 7 tRNA(Phe) + 6 tRNA(Pro) + 20 tRNA(Ser) + 5 tRNA(Thr) + 2 tRNA(Tyr) + 15 tRNA(Val) + YDL004W_peptide | cytoplasm | - | - | -
r_YDL015C_peptide_translation | 1246 H2O + 623 ATP + 623 GTP + 13 Ala-tRNA(Ala) + 12 Arg-tRNA(Arg) + 15 Asn-tRNA(Asn) + 12 Asp-tRNA(Asp) + 3 Cys-tRNA(Cys) + 8 Gln-tRNA(Gln) + 10 Glu-tRNA(Glu) + 14 Gly-tRNA(Gly) + 9 His-tRNA(His) + 19 Ile-tRNA(Ile) + 36 Leu-tRNA(Leu) + 25 Lys-tRNA(Lys) + 5 Met-tRNA(Met) + 34 Phe-tRNA(Phe) + 12 Pro-tRNA(Pro) + 23 Ser-tRNA(Ser) + 14 Thr-tRNA(Thr) + 9 Trp-tRNA(Trp) + 19 Tyr-tRNA(Tyr) + 19 Val-tRNA(Val) → 1246 H+ + 1246 phosphate + 623 ADP + 623 GDP + 13 tRNA(Ala) + 12 tRNA(Arg) + 15 tRNA(Asn) + 12 tRNA(Asp) + 3 tRNA(Cys) + 8 tRNA(Gln) + 10 tRNA(Glu) + 14 tRNA(Gly) + 9 tRNA(His) + 19 tRNA(Ile) + 36 tRNA(Leu) + 25 tRNA(Lys) + 5 tRNA(Met) + 34 tRNA(Phe) + 12 tRNA(Pro) + 23 tRNA(Ser) + 14 tRNA(Thr) + 9 tRNA(Trp) + 19 tRNA(Tyr) + 19 tRNA(Val) + YDL015C_peptide | cytoplasm | - | - | -
r_YDL022W_peptide_translation | 1570 H2O + 785 ATP + 785 GTP + 32 Ala-tRNA(Ala) + 13 Arg-tRNA(Arg) + 19 Asn-tRNA(Asn) + 17 Asp-tRNA(Asp) + 10 Cys-tRNA(Cys) + 13 Gln-tRNA(Gln) + 33 Glu-tRNA(Glu) + 34 Gly-tRNA(Gly) + 12 His-tRNA(His) + 27 Ile-tRNA(Ile) + 32 Leu-tRNA(Leu) + 22 Lys-tRNA(Lys) + 7 Met-tRNA(Met) + 15 Phe-tRNA(Phe) + 14 Pro-tRNA(Pro) + 24 Ser-tRNA(Ser) + 17 Thr-tRNA(Thr) + 6 Trp-tRNA(Trp) + 10 Tyr-tRNA(Tyr) + 35 Val-tRNA(Val) → 1570 H+ + 1570 phosphate + 785 ADP + 785 GDP + 32 tRNA(Ala) + 13 tRNA(Arg) + 19 tRNA(Asn) + 17 tRNA(Asp) + 10 tRNA(Cys) + 13 tRNA(Gln) + 33 tRNA(Glu) + 34 tRNA(Gly) + 12 tRNA(His) + 27 tRNA(Ile) + 32 tRNA(Leu) + 22 tRNA(Lys) + 7 tRNA(Met) + 15 tRNA(Phe) + 14 tRNA(Pro) + 24 tRNA(Ser) + 17 tRNA(Thr) + 6 tRNA(Trp) + 10 tRNA(Tyr) + 35 tRNA(Val) + YDL022W_peptide | cytoplasm | - | - | -
r_YDL024C_peptide_translation | 1878 H2O + 939 ATP + 939 GTP + 31 Ala-tRNA(Ala) + 20 Arg-tRNA(Arg) + 35 Asn-tRNA(Asn) + 26 Asp-tRNA(Asp) + 10 Cys-tRNA(Cys) + 12 Gln-tRNA(Gln) + 28 Glu-tRNA(Glu) + 27 Gly-tRNA(Gly) + 8 His-tRNA(His) + 27 Ile-tRNA(Ile) + 42 Leu-tRNA(Leu) + 23 Lys-tRNA(Lys) + 7 Met-tRNA(Met) + 27 Phe-tRNA(Phe) + 17 Pro-tRNA(Pro) + 46 Ser-tRNA(Ser) + 28 Thr-tRNA(Thr) + 7 Trp-tRNA(Trp) + 29 Tyr-tRNA(Tyr) + 19 Val-tRNA(Val) → 1878 H+ + 1878 phosphate + 939 ADP + 939 GDP + 31 tRNA(Ala) + 20 tRNA(Arg) + 35 tRNA(Asn) + 26 tRNA(Asp) + 10 tRNA(Cys) + 12 tRNA(Gln) + 28 tRNA(Glu) + 27 tRNA(Gly) + 8 tRNA(His) + 27 tRNA(Ile) + 42 tRNA(Leu) + 23 tRNA(Lys) + 7 tRNA(Met) + 27 tRNA(Phe) + 17 tRNA(Pro) + 46 tRNA(Ser) + 28 tRNA(Thr) + 7 tRNA(Trp) + 29 tRNA(Tyr) + 19 tRNA(Val) + YDL024C_peptide | cytoplasm | - | - | -
r_YDL040C_peptide_translation | 3422 H2O + 1711 ATP + 1711 GTP + 61 Ala-tRNA(Ala) + 37 Arg-tRNA(Arg) + 47 Asn-tRNA(Asn) + 59 Asp-tRNA(Asp) + 8 Cys-tRNA(Cys) + 36 Gln-tRNA(Gln) + 60 Glu-tRNA(Glu) + 34 Gly-tRNA(Gly) + 12 His-tRNA(His) + 44 Ile-tRNA(Ile) + 99 Leu-tRNA(Leu) + 96 Lys-tRNA(Lys) + 17 Met-tRNA(Met) + 41 Phe-tRNA(Phe) + 29 Pro-tRNA(Pro) + 58 Ser-tRNA(Ser) + 29 Thr-tRNA(Thr) + 8 Trp-tRNA(Trp) + 47 Tyr-tRNA(Tyr) + 33 Val-tRNA(Val) → 3422 H+ + 3422 phosphate + 1711 ADP + 1711 GDP + 61 tRNA(Ala) + 37 tRNA(Arg) + 47 tRNA(Asn) + 59 tRNA(Asp) + 8 tRNA(Cys) + 36 tRNA(Gln) + 60 tRNA(Glu) + 34 tRNA(Gly) + 12 tRNA(His) + 44 tRNA(Ile) + 99 tRNA(Leu) + 96 tRNA(Lys) + 17 tRNA(Met) + 41 tRNA(Phe) + 29 tRNA(Pro) + 58 tRNA(Ser) + 29 tRNA(Thr) + 8 tRNA(Trp) + 47 tRNA(Tyr) + 33 tRNA(Val) + YDL040C_peptide | cytoplasm | - | - | -
r_YDL042C_peptide_translation | 2254 H2O + 1127 ATP + 1127 GTP + 29 Ala-tRNA(Ala) + 19 Arg-tRNA(Arg) + 35 Asn-tRNA(Asn) + 34 Asp-tRNA(Asp) + 11 Cys-tRNA(Cys) + 17 Gln-tRNA(Gln) + 26 Glu-tRNA(Glu) + 27 Gly-tRNA(Gly) + 17 His-tRNA(His) + 41 Ile-tRNA(Ile) + 53 Leu-tRNA(Leu) + 49 Lys-tRNA(Lys) + 14 Met-tRNA(Met) + 22 Phe-tRNA(Phe) + 35 Pro-tRNA(Pro) + 42 Ser-tRNA(Ser) + 30 Thr-tRNA(Thr) + 3 Trp-tRNA(Trp) + 22 Tyr-tRNA(Tyr) + 37 Val-tRNA(Val) → 2254 H+ + 2254 phosphate + 1127 ADP + 1127 GDP + 29 tRNA(Ala) + 19 tRNA(Arg) + 35 tRNA(Asn) + 34 tRNA(Asp) + 11 tRNA(Cys) + 17 tRNA(Gln) + 26 tRNA(Glu) + 27 tRNA(Gly) + 17 tRNA(His) + 41 tRNA(Ile) + 53 tRNA(Leu) + 49 tRNA(Lys) + 14 tRNA(Met) + 22 tRNA(Phe) + 35 tRNA(Pro) + 42 tRNA(Ser) + 30 tRNA(Thr) + 3 tRNA(Trp) + 22 tRNA(Tyr) + 37 tRNA(Val) + YDL042C_peptide | cytoplasm | - | - | -